ecoli (jotech/gapseq): 4-aminobutanoate degradation V
Organism: an organism or community that the file does not name
12 reactions and 7 genes.

1. lactoyl-CoA:propanoate CoA-transferase (rxn01056_c0), EC 2.8.3.1, 2.8.3.8
   Propionate + Lactoyl-CoA <=> H+ + L-Lactate + Propionyl-CoA  (cytosol)
   Genes: (NP_416209.1 or NP_416725.1) and NP_416726.1

2. Acetyl-CoA:propanoate CoA-transferase (rxn00677_c0), EC 2.8.3.1, 2.8.3.8
   Acetyl-CoA + Propionate <=> Acetate + Propionyl-CoA  (cytosol)
   Genes: (NP_416209.1 or NP_416725.1) and NP_416726.1

3. Butanoyl-CoA:acetate CoA-transferase (rxn00875_c0), EC 2.8.3.1, 2.8.3.8
   Acetate + Butyryl-CoA <=> Acetyl-CoA + Butyrate  (cytosol)
   Genes: (NP_416209.1 or NP_416725.1) and NP_416726.1

4. Acetoacetyl-CoA:acetate CoA-transferase (rxn00990_c0), EC 2.8.3.1, 2.8.3.8
   Acetate + Acetoacetyl-CoA <=> Acetyl-CoA + Acetoacetate  (cytosol)
   Genes: (NP_416209.1 or NP_416725.1) and NP_416726.1

5. rxn03798 (rxn03798_c0), EC 2.8.3.1, 2.8.3.8
   Acetate + Lactoyl-CoA <=> H+ + L-Lactate + Acetyl-CoA  (cytosol)
   Genes: (NP_416209.1 or NP_416725.1) and NP_416726.1

6. 3-hydroxy-5-oxohexanoyl-CoA:acetate CoA-transferase (rxn07623_c0), EC 2.8.3.1, 2.8.3.8
   H+ + Acetyl-CoA + 3-Hydroxy-5-oxohexanoate <=> Acetate + 3-Hydroxy-5-oxohexanoyl-CoA  (cytosol)
   Genes: (NP_416209.1 or NP_416725.1) and NP_416726.1

7. Acyl-CoA:acetate CoA-transferase (rxn05833_c0), EC 2.8.3.1, 2.8.3.8
   Acetate + Acyl-CoA => H+ + Acetyl-CoA + Alkanate  (cytosol)
   Genes: (NP_416209.1 or NP_416725.1) and NP_416726.1

8. Acetyl-CoA:hexanoate-CoA transferase (rxn08733_c0), EC 2.8.3.1, 2.8.3.8
   Acetyl-CoA + Hexanoate <=> Acetate + Hexanoyl-CoA  (cytosol)
   Genes: (NP_416209.1 or NP_416725.1) and NP_416726.1

9. 4-Hydroxybutanoate:NAD+ oxidoreductase (rxn01201_c0), EC 1.1.1.61
   NAD + 4-Hydroxybutanoate <=> H+ + NADH + 4-Oxobutanoate  (cytosol)
   Genes: NP_418318.1

10. 4-Aminobutanoate:2-oxoglutarate aminotransferase (rxn01204_c0), EC 2.6.1.19
   2-Oxoglutarate + GABA <=> L-Glutamate + 4-Oxobutanoate  (cytosol)
   Genes: NP_415818.1 or NP_417148.1

11. L-Glutamate:NAD+ oxidoreductase (deaminating) (rxn00182_c0), EC 1.4.1.3
   H2O + NAD + L-Glutamate <=> H+ + NH3 + NADH + 2-Oxoglutarate  (cytosol)
   Genes: NP_416275.1

12. beta-alanine:2-oxoglutarate aminotransferase (rxn00657_c0), EC 2.6.1.19
   2-Oxoglutarate + beta-Alanine <=> L-Glutamate + 3-Oxopropanoate  (cytosol)
   Genes: NP_415818.1 or NP_417148.1